One subsystem of Path2Models BMID000000140569, a genome-scale metabolic model of Synechococcus sp. (strain CC9605): 21 reactions and 22 genes.
The model assigns no subsystems; reactions are grouped by the KEGG pathway of their KEGG reaction, so a group may be only a fragment of its pathway. Arrows are two-way because the pipeline did not curate directions.

reaction | equation | compartment | EC | gene rule | PMID
L-Glutamate:ammonia ligase (ADP-forming) | H(+) + L-glutamine zwitterion + ADP + phosphate <-> NH4(+) + ATP + L-glutamate | intracellular | 6.3.1.2 | Syncc9605_1205 or MetaCyc_GJ7R_1241_MONOMER | -
L-glutamate:ferredoxin oxidoreductase (transaminating) | 2 H(+) + 2 reduced ferredoxin + 2-oxoglutarate + L-glutamine zwitterion <-> 2 oxidized ferredoxin + 2 L-glutamate | intracellular | 1.4.7.1 | Syncc9605_0326 or MetaCyc_GJ7R_334_MONOMER | -
nitrite:ferredoxin oxidoreductase | nitrite + 2 oxidized ferredoxin + H2O <-> 2 reduced ferredoxin + nitrate | intracellular | 1.7.7.2 | Syncc9605_2643 or MetaCyc_GJ7R_2704_MONOMER | -
Ammonia:ferredoxin oxidoreductase | 7 H(+) + nitrite + 6 reduced ferredoxin <-> NH4(+) + 6 oxidized ferredoxin + 2 H2O | intracellular | 1.7.7.1 | Syncc9605_2656 or MetaCyc_GJ7R_2717_MONOMER | -
reduced ferredoxin:dinitrogen oxidoreductase (ATP-hydrolysing) | 8 H(+) + 8 reduced ferredoxin + 16 H2O + 16 ATP + dinitrogen <-> 2 NH4(+) + 8 oxidized ferredoxin + 16 ADP + 16 phosphate + H2 | intracellular | 1.18.6.1 | Syncc9605_1584 or Syncc9605_2583 or MetaCyc_GJ7R_769_MONOMER | -
Formamide amidohydrolase | formamide + H2O <-> NH4(+) + formate | intracellular | 3.5.1.49 | Syncc9605_2611 or Syncc9605_2612 or MetaCyc_GJ7R_2672_MONOMER or MetaCyc_GJ7R_2673_MONOMER | -
Reduced flavodoxin:dinitrogen oxidoreductase (ATP-hydrolysing) | H2O + ATP + 6 a reduced flavodoxin + dinitrogen <-> 2 NH4(+) + 6 an oxidized flavodoxin + ADP + phosphate | intracellular | 1.19.6.1 | Syncc9605_1584 or Syncc9605_2583 | -
L-glutamate:NAD+ oxidoreductase (deaminating) | H2O + NAD(+) + L-glutamate <-> H(+) + NADH(2-) + NH4(+) + 2-oxoglutarate | intracellular | 1.4.1.2, 1.4.1.3, 1.4.1.4 | Syncc9605_1295 or MetaCyc_GJ7R_229_MONOMER | -
L-glutamate:NAD+ oxidoreductase (transaminating) | H(+) + NADH(2-) + 2-oxoglutarate + L-glutamine zwitterion <-> NAD(+) + 2 L-glutamate | intracellular | 1.4.1.14 | Syncc9605_1295 or Syncc9605_2633 | -
L-Glutamate:NADP+ oxidoreductase (transaminating) | H(+) + 2-oxoglutarate + L-glutamine zwitterion + NADPH <-> NADP(+) + 2 L-glutamate | intracellular | 1.4.1.13 | Syncc9605_1295 or Syncc9605_2633 | -
L-Glutamate:NADP+ oxidoreductase (deaminating) | H2O + NADP(+) + L-glutamate <-> H(+) + NH4(+) + 2-oxoglutarate + NADPH | intracellular | 1.4.1.13, 1.4.1.2, 1.4.1.3, 1.4.1.4 | Syncc9605_1295 or MetaCyc_GJ7R_229_MONOMER | -
NIRBD-RXN.c | 5 H(+) + 3 NADH(2-) + nitrite <-> NH4(+) + 2 H2O + 3 NAD(+) | intracellular | 1.6.6.-, 1.7.1.4 | Syncc9605_2656 | -
nitrite:NAD+ oxidoreductase | H(+) + NADH(2-) + nitrate <-> nitrite + H2O + NAD(+) | intracellular | 1.17.3.2, 1.7.1.1, 1.7.1.2 | Syncc9605_2643 | -
nitrite:NADP+ oxidoreductase | H(+) + nitrate + NADPH <-> nitrite + H2O + NADP(+) | intracellular | 1.7.1.1, 1.7.1.2, 1.7.1.3 | Syncc9605_2643 | -
Nitrite reductase (NAD(P)H) | 5 H(+) + nitrite + 3 NADPH <-> NH4(+) + 2 H2O + 3 NADP(+) | intracellular | 1.7.1.4 | Syncc9605_2656 | -
ammonia:ferricytochrome-c oxidoreductase | 6 H(+) + nitrite + 6 ferrocytochrome c <-> NH4(+) + 2 H2O + 6 ferricytochrome c | intracellular | 1.7.2.2 | Syncc9605_2656 | -
carbamate hydro-lyase | 2 H(+) + carbamate <-> CO(2) + NH4(+) | intracellular | 3.5.1.110, 4.2.1.104 | - | -
Cyanate C-N-lyase | H(+) + CO(2) + carbamate <-> H(+) + isocyanic acid + bicarbonate | intracellular | 4.2.1.104 | Syncc9605_2659 | -
carbonate hydro-lyase (carbon-dioxide-forming) | H(+) + bicarbonate <-> CO(2) + H2O | intracellular | 1.6.5.4, 4.2.1.1 | MetaCyc_GJ7R_1728_MONOMER | -
Nitrile aminohydrolase | 2 H2O + a nitrile <-> NH4(+) + fatty acid anion | intracellular | 3.5.5.1, 3.5.5.2, 3.5.5.5, 3.5.5.7 | MetaCyc_GJ7R_1143_MONOMER or MetaCyc_GJ7R_1169_MONOMER | -
nitrite:acceptor oxidoreductase | nitrite + H2O + an oxidized electron acceptor <-> nitrate + AH2 | intracellular | 1.7.99.4 | Syncc9605_2643 | -

Genes: Syncc9605_1205, MetaCyc_GJ7R_1241_MONOMER, Syncc9605_2611, Syncc9605_2612, MetaCyc_GJ7R_2672_MONOMER, MetaCyc_GJ7R_2673_MONOMER, Syncc9605_0326, MetaCyc_GJ7R_334_MONOMER, Syncc9605_2643, MetaCyc_GJ7R_2704_MONOMER, Syncc9605_2656, MetaCyc_GJ7R_2717_MONOMER, Syncc9605_2659, Syncc9605_1584, Syncc9605_2583, Syncc9605_1295, Syncc9605_2633, MetaCyc_GJ7R_229_MONOMER, MetaCyc_GJ7R_769_MONOMER, MetaCyc_GJ7R_1728_MONOMER, MetaCyc_GJ7R_1143_MONOMER, MetaCyc_GJ7R_1169_MONOMER

Subsystem: Nitrogen metabolism